Redox Metabolism in an organism or community that the file does not name
Subsystem of SRR9220387.asm1 (Gibbons-Lab/2021_microbiome_course_data), a genome-scale metabolic model of an organism or community that the file does not name. It holds 5 reactions and 9 genes.
The model file names no subsystems; reactions are grouped by the subsystem or pathway that their identifiers have in BiGG, VMH, KEGG or MetaCyc, so a group may be only a fragment of its pathway.

1. Aldehyde dehydrogenase  formaldehyde  NAD (ALDD1), EC 1.2.1.46
   Formaldehyde + H2O + Nicotinamide adenine dinucleotide => Formate + 2 H+ + Nicotinamide adenine dinucleotide - reduced  (cytosol)
   Genes: k141_26_42 or k141_4_126 or k141_59_18

2. CYTBD2
   2 H+ [cytosol] + Menaquinol 8 [cytosol] + 0.5 O2 [cytosol] => H2O [cytosol] + 2 H+ [extracellular space] + Menaquinone 8 [cytosol]
   Genes: k141_29_58 and k141_45_10 and k141_97_105

3. Formyl coa hydrolase (FCOAH2), EC 3.1.2.10
   Formyl-CoA(4-) + H2O => Coenzyme A + Formate + H+  (cytosol)
   Genes: k141_97_64

4. CMCBTFL
   Carboxymycobactin T (R=8 carbon, final carbon is carboxyl group) [cytosol] + Iron (Fe3+) [extracellular space] => Iron(III) chelated carboxymycobactin T (R=8 carbon, final carbon is carboxyl group) [cytosol]
   Genes: k141_97_130 and k141_97_60

5. CMCBTFU
   Iron(III) chelated carboxymycobactin T (R=8 carbon, final carbon is carboxyl group) => Carboxymycobactin T (R=8 carbon, final carbon is carboxyl group) + Iron (Fe3+) + H+  (cytosol)
   Genes: k141_97_130 and k141_97_60

Genes: k141_26_42, k141_4_126, k141_59_18, k141_97_130, k141_97_60, k141_29_58, k141_45_10, k141_97_105, k141_97_64